Glycerolipid metabolism in Pseudomonas putida KT2440
Subsystem of Pseudomonas_SEED_model (SystemsBioinformatics/pub-data), a genome-scale metabolic model of Pseudomonas putida KT2440. It holds 4 reactions and 17 genes.
The model file names no subsystems; reactions are grouped by the subsystem or pathway that their identifiers have in BiGG, VMH, KEGG or MetaCyc, so a group may be only a fragment of its pathway.

1. ATP glycerol 3 phosphotransferase (R_rxn00615_c0), EC 2.7.1.30
   ATP + Glycerol <=> H+ + ADP + Glycerol-3-phosphate  (cytosol_0)
   Genes: PP_1075
   Note: PROTEIN_ASSOCIATION:PP_1075

2. Glycerol NAD plus oxidoreductase (R_rxn00763_c0), EC 1.1.1.-, 1.1.1.1, 1.1.1.21
   NAD + Glycerol <=> H+ + NADH + D-Glyceraldehyde  (cytosol_0)
   Genes: PP_2650 or PP_2049 or PP_4760 or PP_2426 or PP_2682 or PP_3839
   Note: PROTEIN_ASSOCIATION:(PP_2650 or PP_2049 or PP_4760 or PP_2426 or PP_2682 or PP_3839)

3. D Glyceraldehyde NAD plus oxidoreductase (R_rxn01286_c0), EC 1.2.1.3
   H2O + NAD + D-Glyceraldehyde => 2 H+ + NADH + Glycerate  (cytosol_0)
   Genes: PP_2589 or PP_3646 or PP_5120 or PP_0545 or PP_1948 or PP_2680 or PP_5278 or PP_2487 or PP_3463
   Note: PROTEIN_ASSOCIATION:(PP_2589 or PP_3646 or PP_5120 or PP_0545 or PP_1948 or PP_2680 or PP_5278 or PP_2487 or PP_3463)

4. propane 1 3 diol NAD plus 1 oxidoreductase (R_rxn02235_c0), EC 1.1.1.202
   NAD + 1,3-Propanediol <=> H+ + NADH + 3-Hydroxypropanal  (cytosol_0)
   Genes: PP_2803 or PP_2803
   Note: PROTEIN_ASSOCIATION:(PP_2803 or PP_2803)

Genes: PP_1075, PP_2650, PP_2049, PP_4760, PP_2426, PP_2682, PP_3839, PP_2803, PP_2589, PP_3646, PP_5120, PP_0545, PP_1948, PP_2680, PP_5278, PP_2487, PP_3463